Pathway: ABC transporters - Alteromonas mediterranea UM4b
KEGG pathway amad02010
Organism: Alteromonas mediterranea UM4b (Prokaryotes > Bacteria > other Gammaproteobacteria > Alteromonas)
Projected from a reference pathway through KEGG orthologs, so not all of it need apply to this organism.
Class: Environmental Information Processing > Membrane transport

Interactions and regulation (reference wiring, genes placed by orthology)
- Key: -> activation, -| inhibition, => induced expression, =| repressed expression, --- binding, -+- dissociation, ..> indirect effect, -/- lost interaction, ... state change.
- Nitrate/Nitrite/Cyanate is linked to the complex of I636_03355 [nrtC] + I636_03350 [nrtB] + I636_03345 [nrtA] (relation type not given)

Genes
- I636_03345: nitrate/sulfonate/bicarbonate ABC transporter substrate-binding protein [K15576]
- I636_03350: nitrate ABC transporter permease [K15577]
- I636_03355: nitrate transport ATP-binding subunits [K15578; EC 7.3.2.4]
